One subsystem of SRR9220794.asm1 (Gibbons-Lab/2021_microbiome_course_data), a genome-scale metabolic model of an organism or community that the file does not name: 9 reactions and 21 genes.
The model file names no subsystems; reactions are grouped by the subsystem or pathway that their identifiers have in BiGG, VMH, KEGG or MetaCyc, so a group may be only a fragment of its pathway.

- L-Glutamine + H2O → L-Glutamate + Ammonium in the periplasm. Glutaminase (EC 1.4.1.13, 1.4.7.1, 3.5.1.2, 3.5.1.38, 4.3.3.6, 6.3.4.2, 6.3.5.2, 6.3.5.4, 6.3.5.5), encoded by k141_24_13 or k141_61_75. Rhea 15889, 15890; KEGG R00256; MetaNetX MNXR100030.
- N-Acetyl-D-glucosamine 1-phosphate + H+ + UTP ⇌ Diphosphate + UDP-N-acetyl-D-galactosamine in the cytosol. UDP N acetylglucosamine diphosphorylase (EC 2.7.7.23), encoded by k141_23_17. MetaNetX MNXR105047.
- ATP + L-Glutamate + Ammonium → ADP + L-Glutamine + H+ + Phosphate in the cytosol. Glutamine synthetase (EC 6.3.1.2), encoded by k141_240_29 or k141_280_48. Rhea 16169, 16170; KEGG R00253; MetaNetX MNXR100024.
- L-Glutamine + H2O → L-Glutamate + Ammonium in the cytosol. Glutaminase (EC 1.4.1.13, 1.4.7.1, 3.5.1.2, 3.5.1.38, 4.3.3.6, 6.3.4.2, 6.3.5.2, 6.3.5.4, 6.3.5.5), encoded by k141_100_32 or k141_145_51 or k141_145_9 or k141_217_15 or k141_24_13 or k141_311_78 or k141_311_79 or k141_61_119. Rhea 15889, 15890; KEGG R00256; MetaNetX MNXR100030.
- L-Glutamate + H+ → 4-Aminobutanoate + CO2 in the cytosol. Glutamate Decarboxylase (EC 4.1.1.15), encoded by k141_165_1 or k141_166_5 or k141_24_32. Rhea 17785, 17786; KEGG R00261; MetaNetX MNXR95942.
- L-Glutamate + H2O + NAD+ ⇌ 2-Oxoglutarate + H+ + NADH + Ammonium in the cytosol. Glutamate dehydrogenase  NAD (EC 1.4.1.2, 1.4.1.3, 1.4.1.4), encoded by k141_61_70. Rhea 15133, 15134; KEGG R00243; MetaNetX MNXR100085.
- L-Glutamate + H2O + NADP+ ⇌ 2-Oxoglutarate + H+ + NADPH + Ammonium in the cytosol. Glutamate dehydrogenase (NADP) (EC 1.4.1.13, 1.4.1.3, 1.4.1.4), encoded by k141_61_70 or (k141_73_10 and k141_73_11). Rhea 11612, 11613; KEGG R00248; MetaNetX MNXR100086.
- 2-Oxoglutarate + L-Glutamine + H+ + NADH → 2 L-Glutamate + NAD+ in the cytosol. Glutamate synthase  NADH2 (EC 1.4.1.14), encoded by k141_145_9 or k141_287_60 or k141_73_11 or (k141_73_10 and k141_73_11) or (k141_196_28 and k141_58_52 and k141_73_11). Rhea 13753, 13754; KEGG R00093; MetaNetX MNXR100289.
- 2-Oxoglutarate + L-Glutamine + H+ + NADPH → 2 L-Glutamate + NADP+ in the cytosol. Glutamate synthase (NADPH) (EC 1.4.1.13), encoded by k141_145_9 or k141_287_60 or k141_73_10 or k141_73_11 or (k141_73_10 and k141_73_11). Rhea 15501, 15502; KEGG R00114; MetaNetX MNXR100291.

Genes: k141_240_29, k141_280_48, k141_165_1, k141_166_5, k141_24_32, k141_61_70, k141_73_10, k141_73_11, k141_100_32, k141_145_51, k141_145_9, k141_217_15, k141_24_13, k141_311_78, k141_311_79, k141_61_119, k141_61_75, k141_287_60, k141_196_28, k141_58_52, k141_23_17

Subsystem: Glutamate metabolism